Carnobacterium_maltaromaticum_S39_bc39_testmultiplegenomes (TheMEMOLab/SalmonMicrobialGenomeAtlas_SMGA): Nucleotide interconversion
Organism: Carnobacterium maltaromaticum
67 reactions and 60 genes.

reaction | equation | compartment | EC | gene rule | PMID
2,3-Cyclic UMP 3-nucleotidohydrolase | 2,3-cyclic UMP(1-) + H2O → 3-UMP(2-) + H+ | cytosol | - | Carnobacterium_maltaromaticum_S39_bc39__testmultiplegenomes.RAST.CDS.3152 or Carnobacterium_maltaromaticum_S39_bc39__testmultiplegenomes.RAST.CDS.3153 or Carnobacterium_maltaromaticum_S39_bc39__testmultiplegenomes.RAST.CDS.843 or Carnobacterium_maltaromaticum_S39_bc39__testmultiplegenomes.RAST.CDS.3151 or Carnobacterium_maltaromaticum_S39_bc39__testmultiplegenomes.RAST.CDS.842 or Carnobacterium_maltaromaticum_S39_bc39__testmultiplegenomes.RAST.CDS.844 | -
2,3-Cyclic CMP 3-nucleotidohydrolase | 2,3-Cyclic CMP + H2O → 3-cmp + H+ | cytosol | - | Carnobacterium_maltaromaticum_S39_bc39__testmultiplegenomes.RAST.CDS.844 or Carnobacterium_maltaromaticum_S39_bc39__testmultiplegenomes.RAST.CDS.842 or Carnobacterium_maltaromaticum_S39_bc39__testmultiplegenomes.RAST.CDS.3151 or Carnobacterium_maltaromaticum_S39_bc39__testmultiplegenomes.RAST.CDS.843 or Carnobacterium_maltaromaticum_S39_bc39__testmultiplegenomes.RAST.CDS.3152 or Carnobacterium_maltaromaticum_S39_bc39__testmultiplegenomes.RAST.CDS.3153 | -
2,3-Cyclic AMP 3-nucleotidohydrolase | 2,3-Cyclic AMP + H2O → 3-AMP(2-) + H+ | cytosol | - | Carnobacterium_maltaromaticum_S39_bc39__testmultiplegenomes.RAST.CDS.844 or Carnobacterium_maltaromaticum_S39_bc39__testmultiplegenomes.RAST.CDS.842 or Carnobacterium_maltaromaticum_S39_bc39__testmultiplegenomes.RAST.CDS.3151 or Carnobacterium_maltaromaticum_S39_bc39__testmultiplegenomes.RAST.CDS.3153 or Carnobacterium_maltaromaticum_S39_bc39__testmultiplegenomes.RAST.CDS.3152 or Carnobacterium_maltaromaticum_S39_bc39__testmultiplegenomes.RAST.CDS.843 | -
2,3-Cyclic GMP 3-nucleotidohydrolase | 2,3-Cyclic GMP + H2O → 3-GMP + H+ | cytosol | - | Carnobacterium_maltaromaticum_S39_bc39__testmultiplegenomes.RAST.CDS.842 or Carnobacterium_maltaromaticum_S39_bc39__testmultiplegenomes.RAST.CDS.844 or Carnobacterium_maltaromaticum_S39_bc39__testmultiplegenomes.RAST.CDS.843 or Carnobacterium_maltaromaticum_S39_bc39__testmultiplegenomes.RAST.CDS.3152 or Carnobacterium_maltaromaticum_S39_bc39__testmultiplegenomes.RAST.CDS.3153 or Carnobacterium_maltaromaticum_S39_bc39__testmultiplegenomes.RAST.CDS.3151 | -
Adenylate Kinase | AMP + ATP ⇌ 2 ADP | cytosol | 2.7.4.3 | Carnobacterium_maltaromaticum_S39_bc39__testmultiplegenomes.RAST.CDS.4588 | -
Adenylate Cyclase | ATP → 3,5-cyclic AMP(1-) + Diphosphate | cytosol | 4.6.1.1 | Carnobacterium_maltaromaticum_S39_bc39__testmultiplegenomes.RAST.CDS.3276 or Carnobacterium_maltaromaticum_S39_bc39__testmultiplegenomes.RAST.CDS.3275 | -
ADPribose Diphosphatase | ADPribose + H2O → AMP + 2 H+ + alpha-D-Ribose 5-phosphate | cytosol | 3.6.1.13 | Carnobacterium_maltaromaticum_S39_bc39__testmultiplegenomes.RAST.CDS.1777 | -
3, 5-Bisphosphate Nucleotidase | H2O + adenosine 3,5-bismonophosphate(4-) → AMP + phosphate | cytosol | 3.1.3.7, 3.1.3.97 | - | -
CTP Synthase (NH3) | ATP + Ammonium + UTP → ADP + CTP + 2 H+ + phosphate | cytosol | 6.3.4.2 | Carnobacterium_maltaromaticum_S39_bc39__testmultiplegenomes.RAST.CDS.3920 or Carnobacterium_maltaromaticum_S39_bc39__testmultiplegenomes.RAST.CDS.3919 | -
Nucleoside triphosphate pyrophosphorylase (ctp) | CTP + H2O → CMP + H+ + Diphosphate | cytosol | 3.6.1.65, 3.6.1.8, 3.6.1.9 | Carnobacterium_maltaromaticum_S39_bc39__testmultiplegenomes.RAST.CDS.798 | -
ribonucleoside-triphosphate reductase (CTP) | CTP + Reduced thioredoxin → dCTP + H2O + Oxidized thioredoxin | cytosol | 1.17.4.2 | Carnobacterium_maltaromaticum_S39_bc39__testmultiplegenomes.RAST.CDS.1695 | -
Cytidine hydrolase | Cytidine + H2O → cytosine + D-ribose | cytosol | 3.2.2.3, 3.2.2.8 | Carnobacterium_maltaromaticum_S39_bc39__testmultiplegenomes.RAST.CDS.1914 or Carnobacterium_maltaromaticum_S39_bc39__testmultiplegenomes.RAST.CDS.1915 | -
ATPcytidine 5-Phosphotransferase | ATP + Cytidine → ADP + CMP + H+ | cytosol | 2.7.1.213, 2.7.1.48 | Carnobacterium_maltaromaticum_S39_bc39__testmultiplegenomes.RAST.CDS.1967 | -
cytidine kinase (GTP) | Cytidine + GTP → CMP + GDP + H+ | cytosol | 2.7.1.213, 2.7.1.48 | Carnobacterium_maltaromaticum_S39_bc39__testmultiplegenomes.RAST.CDS.1967 | -
ITPcytidine 5-phosphotransferase | Cytidine + ITP(3-) → CMP + H+ + IDP(3-) | cytosol | - | Carnobacterium_maltaromaticum_S39_bc39__testmultiplegenomes.RAST.CDS.1967 | -
UTPcytidine 5-phosphotransferase | Cytidine + UTP → CMP + H+ + UDP | cytosol | - | Carnobacterium_maltaromaticum_S39_bc39__testmultiplegenomes.RAST.CDS.1967 | -
Cytidylate Kinase (CMP) | ATP + CMP ⇌ ADP + CDP | cytosol | 2.7.4.14, 2.7.4.25 | Carnobacterium_maltaromaticum_S39_bc39__testmultiplegenomes.RAST.CDS.2254 | -
Ribonucleoside-Diphosphate Reductase (CDP) | CDP + Reduced thioredoxin → dCDP + H2O + Oxidized thioredoxin | cytosol | 1.17.4.1 | Carnobacterium_maltaromaticum_S39_bc39__testmultiplegenomes.RAST.CDS.4531 and Carnobacterium_maltaromaticum_S39_bc39__testmultiplegenomes.RAST.CDS.4528 and (Carnobacterium_maltaromaticum_S39_bc39__testmultiplegenomes.RAST.CDS.4529 or Carnobacterium_maltaromaticum_S39_bc39__testmultiplegenomes.RAST.CDS.4530) | -
Cytidylate Kinase (dCMP) | ATP + dCMP ⇌ ADP + dCDP | cytosol | 2.7.4.13, 2.7.4.14, 2.7.4.25 | Carnobacterium_maltaromaticum_S39_bc39__testmultiplegenomes.RAST.CDS.2254 | -
Deoxyuridine Kinase (ATP:Deoxyuridine) | ATP + Deoxyuridine → ADP + dUMP + H+ | cytosol | 2.7.1.145, 2.7.1.21 | Carnobacterium_maltaromaticum_S39_bc39__testmultiplegenomes.RAST.CDS.1201 | -
Thymidylate Synthase | dUMP + 5,10-Methylenetetrahydrofolate → 7,8-Dihydrofolate + dTMP | cytosol | 2.1.1.45 | Carnobacterium_maltaromaticum_S39_bc39__testmultiplegenomes.RAST.CDS.2314 | -
DTMP Kinase | ATP + dTMP → ADP + dTDP | cytosol | 2.7.4.12, 2.7.4.13, 2.7.4.9 | Carnobacterium_maltaromaticum_S39_bc39__testmultiplegenomes.RAST.CDS.4490 or Carnobacterium_maltaromaticum_S39_bc39__testmultiplegenomes.RAST.CDS.4491 | -
Nucleoside-Diphosphate Kinase (ATP:dTDP) | ATP + dTDP ⇌ ADP + dTTP | cytosol | 2.7.4.6 | - | -
Nucleoside triphosphate pyrophosphorylase (dttp) | dTTP + H2O → dTMP + H+ + Diphosphate | cytosol | 3.6.1.19, 3.6.1.9 | Carnobacterium_maltaromaticum_S39_bc39__testmultiplegenomes.RAST.CDS.798 | -
ATP:dUMP Phosphotransferase | ATP + dUMP ⇌ ADP + dUDP | cytosol | - | Carnobacterium_maltaromaticum_S39_bc39__testmultiplegenomes.RAST.CDS.4491 or Carnobacterium_maltaromaticum_S39_bc39__testmultiplegenomes.RAST.CDS.4490 | -
Deoxyuridine Phosphorylase | Deoxyuridine + phosphate ⇌ 2-Deoxy-D-ribose 1-phosphate + uracil | cytosol | 2.4.2.1, 2.4.2.2, 2.4.2.3 | (Carnobacterium_maltaromaticum_S39_bc39__testmultiplegenomes.RAST.CDS.3872 or Carnobacterium_maltaromaticum_S39_bc39__testmultiplegenomes.RAST.CDS.2236 or Carnobacterium_maltaromaticum_S39_bc39__testmultiplegenomes.RAST.CDS.2326 or Carnobacterium_maltaromaticum_S39_bc39__testmultiplegenomes.RAST.CDS.3873) or Carnobacterium_maltaromaticum_S39_bc39__testmultiplegenomes.RAST.CDS.3883 | -
Inosine hydrolase | H2O + Inosine → Hypoxanthine + D-ribose | cytosol | 3.2.2.1, 3.2.2.2, 3.2.2.8 | Carnobacterium_maltaromaticum_S39_bc39__testmultiplegenomes.RAST.CDS.1915 or Carnobacterium_maltaromaticum_S39_bc39__testmultiplegenomes.RAST.CDS.1914 | -
5-Nucleotidase (AMP) | AMP + H2O → Adenosine + phosphate | cytosol | 3.1.3.5 | Carnobacterium_maltaromaticum_S39_bc39__testmultiplegenomes.RAST.CDS.39 or Carnobacterium_maltaromaticum_S39_bc39__testmultiplegenomes.RAST.CDS.450 or Carnobacterium_maltaromaticum_S39_bc39__testmultiplegenomes.RAST.CDS.451 or Carnobacterium_maltaromaticum_S39_bc39__testmultiplegenomes.RAST.CDS.40 | -
Purine-Nucleoside Phosphorylase (Adenosine) | Adenosine + phosphate ⇌ Adenine + alpha-D-Ribose 1-phosphate | cytosol | 2.4.2.1 | Carnobacterium_maltaromaticum_S39_bc39__testmultiplegenomes.RAST.CDS.3873 or Carnobacterium_maltaromaticum_S39_bc39__testmultiplegenomes.RAST.CDS.2326 or Carnobacterium_maltaromaticum_S39_bc39__testmultiplegenomes.RAST.CDS.2236 or Carnobacterium_maltaromaticum_S39_bc39__testmultiplegenomes.RAST.CDS.3872 | -
adenine deaminase | Adenine + H2O + H+ → Hypoxanthine + Ammonium | cytosol | 3.5.4.2 | Carnobacterium_maltaromaticum_S39_bc39__testmultiplegenomes.RAST.CDS.3 | -
Purine-Nucleoside Phosphorylase (Xanthosine) | phosphate + xanthosine ⇌ alpha-D-Ribose 1-phosphate + Xanthine | cytosol | 2.4.2.-, 2.4.2.1 | Carnobacterium_maltaromaticum_S39_bc39__testmultiplegenomes.RAST.CDS.3873 or Carnobacterium_maltaromaticum_S39_bc39__testmultiplegenomes.RAST.CDS.2326 or Carnobacterium_maltaromaticum_S39_bc39__testmultiplegenomes.RAST.CDS.3872 or Carnobacterium_maltaromaticum_S39_bc39__testmultiplegenomes.RAST.CDS.2236 | -
nucleoside-triphosphatase (GTP) | GTP + H2O → GDP + H+ + phosphate | cytosol | 3.6.1.15, 3.6.1.5, 3.6.5.1 | Carnobacterium_maltaromaticum_S39_bc39__testmultiplegenomes.RAST.CDS.2163 or Carnobacterium_maltaromaticum_S39_bc39__testmultiplegenomes.RAST.CDS.2164 or Carnobacterium_maltaromaticum_S39_bc39__testmultiplegenomes.RAST.CDS.2165 | -
Nucleoside Triphosphate Pyrophosphorylase (dITP) | dITP(4-) + H2O → 2-deoxyinosine 5-phosphate(2-) + H+ + Diphosphate | cytosol | 3.6.1.-, 3.6.1.66 | Carnobacterium_maltaromaticum_S39_bc39__testmultiplegenomes.RAST.CDS.3071 | -
5-Nucleotidase (DIMP) | 2-deoxyinosine 5-phosphate(2-) + H2O → Deoxyinosine + phosphate | cytosol | - | Carnobacterium_maltaromaticum_S39_bc39__testmultiplegenomes.RAST.CDS.3714 | -
Nucleoside Triphosphate Pyrophosphorylase (XTP) | H2O + XTP → H+ + Diphosphate + Xanthosine 5-phosphate | cytosol | 3.6.1.-, 3.6.1.66 | Carnobacterium_maltaromaticum_S39_bc39__testmultiplegenomes.RAST.CDS.3071 | -
GMP Synthase | ATP + L-glutamine + H2O + Xanthosine 5-phosphate → AMP + L-glutamate + GMP + 2 H+ + Diphosphate | cytosol | 6.3.5.2 | Carnobacterium_maltaromaticum_S39_bc39__testmultiplegenomes.RAST.CDS.4029 or Carnobacterium_maltaromaticum_S39_bc39__testmultiplegenomes.RAST.CDS.4029 | -
Guanylate Kinase (GMP:ATP) | ATP + GMP ⇌ ADP + GDP | cytosol | 2.7.4.8 | Carnobacterium_maltaromaticum_S39_bc39__testmultiplegenomes.RAST.CDS.2141 or Carnobacterium_maltaromaticum_S39_bc39__testmultiplegenomes.RAST.CDS.2140 | -
guanylate kinase (GMPdATP) | dATP + GMP ⇌ dADP + GDP | cytosol | 2.7.4.8 | Carnobacterium_maltaromaticum_S39_bc39__testmultiplegenomes.RAST.CDS.2140 or Carnobacterium_maltaromaticum_S39_bc39__testmultiplegenomes.RAST.CDS.2141 | -
ATP:AMP Phosphotransferase Ec:2.7.4.11 | ATP + dAMP(2-) ⇌ ADP + dADP | cytosol | - | Carnobacterium_maltaromaticum_S39_bc39__testmultiplegenomes.RAST.CDS.4588 | -
5-Nucleotidase (GMP) | GMP + H2O → Guanosine + phosphate | cytosol | 3.1.3.5 | Carnobacterium_maltaromaticum_S39_bc39__testmultiplegenomes.RAST.CDS.39 or Carnobacterium_maltaromaticum_S39_bc39__testmultiplegenomes.RAST.CDS.40 or Carnobacterium_maltaromaticum_S39_bc39__testmultiplegenomes.RAST.CDS.451 or Carnobacterium_maltaromaticum_S39_bc39__testmultiplegenomes.RAST.CDS.450 | -
Guanosine ribohydrolase | Guanosine + H2O → Guanine + D-ribose | cytosol | 3.2.2.1, 3.2.2.8 | Carnobacterium_maltaromaticum_S39_bc39__testmultiplegenomes.RAST.CDS.1915 or Carnobacterium_maltaromaticum_S39_bc39__testmultiplegenomes.RAST.CDS.1914 | -
5-Nucleotidase (XMP) | H2O + Xanthosine 5-phosphate → phosphate + xanthosine | cytosol | 3.1.3.5 | Carnobacterium_maltaromaticum_S39_bc39__testmultiplegenomes.RAST.CDS.40 or Carnobacterium_maltaromaticum_S39_bc39__testmultiplegenomes.RAST.CDS.451 or Carnobacterium_maltaromaticum_S39_bc39__testmultiplegenomes.RAST.CDS.450 or Carnobacterium_maltaromaticum_S39_bc39__testmultiplegenomes.RAST.CDS.39 | -
Xanthosine hydrolase | H2O + xanthosine → D-ribose + Xanthine | cytosol | 3.2.2.1 | Carnobacterium_maltaromaticum_S39_bc39__testmultiplegenomes.RAST.CDS.1915 or Carnobacterium_maltaromaticum_S39_bc39__testmultiplegenomes.RAST.CDS.1914 | -
Nucleoside triphosphate pyrophosphorylase (atp) | ATP + H2O → AMP + H+ + Diphosphate | cytosol | 3.6.1.8, 3.6.1.9 | Carnobacterium_maltaromaticum_S39_bc39__testmultiplegenomes.RAST.CDS.798 | -
Nucleoside triphosphate pyrophosphorylase (utp) | H2O + UTP → H+ + Diphosphate + UMP | cytosol | 3.6.1.8, 3.6.1.9 | Carnobacterium_maltaromaticum_S39_bc39__testmultiplegenomes.RAST.CDS.798 | -
UMP Kinase | ATP + UMP ⇌ ADP + UDP | cytosol | 2.7.4.14, 2.7.4.22, 2.7.4.4 | Carnobacterium_maltaromaticum_S39_bc39__testmultiplegenomes.RAST.CDS.2701 | -
Nucleoside Triphosphate Pyrophosphorylase (ITP) | H2O + ITP(3-) → H+ + IMP + Diphosphate | cytosol | 3.6.1.-, 3.6.1.8, 3.6.1.9 | Carnobacterium_maltaromaticum_S39_bc39__testmultiplegenomes.RAST.CDS.3071 | -
Adenylosuccinate Synthase | L-aspartate + GTP + IMP → N6-(1,2-Dicarboxyethyl)-AMP + GDP + 2 H+ + phosphate | cytosol | 6.3.4.4 | Carnobacterium_maltaromaticum_S39_bc39__testmultiplegenomes.RAST.CDS.222 | -
IMP Dehydrogenase | H2O + IMP + NAD+ → H+ + NADH + Xanthosine 5-phosphate | cytosol | 1.1.1.205 | Carnobacterium_maltaromaticum_S39_bc39__testmultiplegenomes.RAST.CDS.463 | -
guanosine-3,5-bis(diphosphate) 3-diphosphatase | H2O + Guanosine 3,5-bis(diphosphate) → GDP + Diphosphate | cytosol | 3.1.7.2 | Carnobacterium_maltaromaticum_S39_bc39__testmultiplegenomes.RAST.CDS.2614 or Carnobacterium_maltaromaticum_S39_bc39__testmultiplegenomes.RAST.CDS.2613 or Carnobacterium_maltaromaticum_S39_bc39__testmultiplegenomes.RAST.CDS.2612 or Carnobacterium_maltaromaticum_S39_bc39__testmultiplegenomes.RAST.CDS.2615 | -
Ribonucleoside-Diphosphate Reductase (ADP) | ADP + Reduced thioredoxin → dADP + H2O + Oxidized thioredoxin | cytosol | 1.17.4.1 | Carnobacterium_maltaromaticum_S39_bc39__testmultiplegenomes.RAST.CDS.4531 and Carnobacterium_maltaromaticum_S39_bc39__testmultiplegenomes.RAST.CDS.4528 and (Carnobacterium_maltaromaticum_S39_bc39__testmultiplegenomes.RAST.CDS.4529 or Carnobacterium_maltaromaticum_S39_bc39__testmultiplegenomes.RAST.CDS.4530) | -
Ribonucleoside-Diphosphate Reductase (GDP) | GDP + Reduced thioredoxin → dGDP + H2O + Oxidized thioredoxin | cytosol | 1.17.4.1 | (Carnobacterium_maltaromaticum_S39_bc39__testmultiplegenomes.RAST.CDS.4531 and (Carnobacterium_maltaromaticum_S39_bc39__testmultiplegenomes.RAST.CDS.4529 or Carnobacterium_maltaromaticum_S39_bc39__testmultiplegenomes.RAST.CDS.4530) and Carnobacterium_maltaromaticum_S39_bc39__testmultiplegenomes.RAST.CDS.4528) or (Carnobacterium_maltaromaticum_S39_bc39__testmultiplegenomes.RAST.CDS.3287 or Carnobacterium_maltaromaticum_S39_bc39__testmultiplegenomes.RAST.CDS.3086 or Carnobacterium_maltaromaticum_S39_bc39__testmultiplegenomes.RAST.CDS.3288) | -
Deoxyguanylate Kinase (dGMP:ATP) | ATP + dGMP ⇌ ADP + dGDP | cytosol | 2.7.4.12, 2.7.4.13, 2.7.4.8 | Carnobacterium_maltaromaticum_S39_bc39__testmultiplegenomes.RAST.CDS.2141 or Carnobacterium_maltaromaticum_S39_bc39__testmultiplegenomes.RAST.CDS.2140 | -
Ribonucleoside-Diphosphate Reductase (UDP) | Reduced thioredoxin + UDP → dUDP + H2O + Oxidized thioredoxin | cytosol | 1.17.4.1 | Carnobacterium_maltaromaticum_S39_bc39__testmultiplegenomes.RAST.CDS.4531 and (Carnobacterium_maltaromaticum_S39_bc39__testmultiplegenomes.RAST.CDS.4530 or Carnobacterium_maltaromaticum_S39_bc39__testmultiplegenomes.RAST.CDS.4529) and Carnobacterium_maltaromaticum_S39_bc39__testmultiplegenomes.RAST.CDS.4528 | -
ribonucleoside-triphosphate reductase (ATP) | ATP + Reduced thioredoxin → dATP + H2O + Oxidized thioredoxin | cytosol | 1.17.4.2 | Carnobacterium_maltaromaticum_S39_bc39__testmultiplegenomes.RAST.CDS.1695 | -
ribonucleoside-triphosphate reductase (GTP) | GTP + Reduced thioredoxin → dGTP + H2O + Oxidized thioredoxin | cytosol | 1.17.4.2 | Carnobacterium_maltaromaticum_S39_bc39__testmultiplegenomes.RAST.CDS.1695 | -
Nucleoside triphosphate pyrophosphorylase (dgtp) | dGTP + H2O → dGMP + H+ + Diphosphate | cytosol | 3.6.1.-, 3.6.1.19, 3.6.1.9 | Carnobacterium_maltaromaticum_S39_bc39__testmultiplegenomes.RAST.CDS.798 | -
5-Nucleotidase (dGMP) | dGMP + H2O → Deoxyguanosine + phosphate | cytosol | 3.1.3.5, 3.1.3.89 | (Carnobacterium_maltaromaticum_S39_bc39__testmultiplegenomes.RAST.CDS.451 or Carnobacterium_maltaromaticum_S39_bc39__testmultiplegenomes.RAST.CDS.450 or Carnobacterium_maltaromaticum_S39_bc39__testmultiplegenomes.RAST.CDS.40 or Carnobacterium_maltaromaticum_S39_bc39__testmultiplegenomes.RAST.CDS.39) or Carnobacterium_maltaromaticum_S39_bc39__testmultiplegenomes.RAST.CDS.3714 | -
ATP:Deoxyguanosine 5-Phosphotransferase | ATP + Deoxyguanosine → ADP + dGMP + H+ | cytosol | - | (Carnobacterium_maltaromaticum_S39_bc39__testmultiplegenomes.RAST.CDS.3445 or Carnobacterium_maltaromaticum_S39_bc39__testmultiplegenomes.RAST.CDS.3446) and (Carnobacterium_maltaromaticum_S39_bc39__testmultiplegenomes.RAST.CDS.3446 or Carnobacterium_maltaromaticum_S39_bc39__testmultiplegenomes.RAST.CDS.3445) | -
Nucleoside triphosphate tripolyhydrolase | dGTP + H2O → Deoxyguanosine + triphosphate(5-) | cytosol | 3.1.5.1 | Carnobacterium_maltaromaticum_S39_bc39__testmultiplegenomes.RAST.CDS.1558 or Carnobacterium_maltaromaticum_S39_bc39__testmultiplegenomes.RAST.CDS.3931 or Carnobacterium_maltaromaticum_S39_bc39__testmultiplegenomes.RAST.CDS.3930 | -
adenylate kinase (Inorganic triphosphate) | AMP + triphosphate(5-) ⇌ ADP + Diphosphate | cytosol | 2.7.4.3 | Carnobacterium_maltaromaticum_S39_bc39__testmultiplegenomes.RAST.CDS.4588 | -
ribonucleoside-triphosphate reductase (UTP) | Reduced thioredoxin + UTP → dUTP + H2O + Oxidized thioredoxin | cytosol | 1.17.4.2 | Carnobacterium_maltaromaticum_S39_bc39__testmultiplegenomes.RAST.CDS.1695 | -
Thymidine Kinase (ATP:Thymidine) | ATP + Thymidine → ADP + dTMP + H+ | cytosol | 2.7.1.145, 2.7.1.21 | Carnobacterium_maltaromaticum_S39_bc39__testmultiplegenomes.RAST.CDS.1201 | -
Uridine hydrolase | H2O + Uridine → D-ribose + uracil | cytosol | 3.2.2.3 | Carnobacterium_maltaromaticum_S39_bc39__testmultiplegenomes.RAST.CDS.1915 or Carnobacterium_maltaromaticum_S39_bc39__testmultiplegenomes.RAST.CDS.1914 | -
Deoxyadenosine Deaminase | 2-deoxyadenosine + H2O + H+ → Deoxyinosine + Ammonium | cytosol | 3.5.4.4 | Carnobacterium_maltaromaticum_S39_bc39__testmultiplegenomes.RAST.CDS.615 | -
Deoxyadenosine Kinase | ATP + 2-deoxyadenosine → ADP + dAMP(2-) + H+ | cytosol | 2.7.1.145, 2.7.1.74, 2.7.1.76 | (Carnobacterium_maltaromaticum_S39_bc39__testmultiplegenomes.RAST.CDS.3446 or Carnobacterium_maltaromaticum_S39_bc39__testmultiplegenomes.RAST.CDS.3445) and (Carnobacterium_maltaromaticum_S39_bc39__testmultiplegenomes.RAST.CDS.3446 or Carnobacterium_maltaromaticum_S39_bc39__testmultiplegenomes.RAST.CDS.3445) | -
5-Nucleotidase (dAMP) | dAMP(2-) + H2O → 2-deoxyadenosine + phosphate | cytosol | 3.1.3.5, 3.1.3.89 | Carnobacterium_maltaromaticum_S39_bc39__testmultiplegenomes.RAST.CDS.40 or Carnobacterium_maltaromaticum_S39_bc39__testmultiplegenomes.RAST.CDS.451 or Carnobacterium_maltaromaticum_S39_bc39__testmultiplegenomes.RAST.CDS.450 or Carnobacterium_maltaromaticum_S39_bc39__testmultiplegenomes.RAST.CDS.39 | -